Flavonoid, isoflavonoid, and polyphenol metabolism in Klebsiella pneumoniae subsp pneumoniae KPNIH18
Subsystem of AGORA2 Klebsiella pneumoniae subsp pneumoniae KPNIH18, a genome-scale metabolic model of Klebsiella pneumoniae subsp pneumoniae KPNIH18, version 2.01. It holds 26 reactions and 26 genes.
Reactions are grouped by the subsystem they have in other AGORA2 strains.

- S-Adenosyl-L-methionine + zymosterol ⇌ S-Adenosyl-L-homocysteine + Fecosterol + proton in the cytoplasm. S-Adenosyl-L-methionine:zymosterol C-methyltransferase, encoded by WP_002915933.1 or KPNIH18_RS17615.
- S-Adenosyl-L-methionine + Cycloartenol ⇌ 24-Methylenecycloartanol + S-Adenosyl-L-homocysteine + proton in the cytoplasm. S-Adenosyl-L-methionine: Cycloartenol Methyltransferase, encoded by WP_002915933.1 or KPNIH18_RS17615.
- Protein N6,N6-dimethyl-L-lysine + S-Adenosyl-L-methionine ⇌ Protein N6,N6,N6-trimethyl-L-lysine + S-Adenosyl-L-homocysteine in the cytoplasm. S-Adenosyl-L-methionine:cytochrome-c-L-lysine N6-methyltransferase, encoded by KPNIH18_RS27085.
- S-Adenosyl-L-methionine + Calmodulin L-lysine ⇌ S-Adenosyl-L-homocysteine + Calmodulin N6-methyl-L-lysine + proton in the cytoplasm. S-Adenosyl-L-methionine:calmodulin-L-lysine N6-methyltransferase, encoded by KPNIH18_RS27085.
- 16-Methoxy-2,3-dihydro-3-hydroxytabersonine + S-Adenosyl-L-methionine ⇌ S-Adenosyl-L-homocysteine + Deacetoxyvindoline + proton in the cytoplasm. S-adenosyl-L-methionine:16-methoxy-2,3-dihydro-3-hydroxytabersonine N-methyltransferase, encoded by KPNIH18_RS09190 or WP_002888841.1.
- S-Adenosyl-L-methionine + Apigenin ⇌ Acacetin + S-Adenosyl-L-homocysteine + proton in the cytoplasm. S-Adenosyl-L-methionine:5,7,4-trihydroxyflavone 4-O-methyltransferase, encoded by WP_002907788.1 or KPNIH18_RS12670.
- 2,7-Dihydroxy-4-methoxyisoflavanone ⇌ Formononetin + Water in the cytoplasm. 2,7-dihydroxy-4-methoxyisoflavanone hydro-lyase, encoded by WP_002894164.1.
- Caffeoyl-CoA + Pelargonidin 3,5-di-beta-D-glucoside ⇌ Coenzyme A + proton + Pelargonidin 3-glucoside 5-caffeoylglucoside in the cytoplasm. hydroxycinnamoyl-CoA:anthocyanidin 3,5-diglucoside 5-O-glucoside-6-O-hydroxycinnamoyltransferase, encoded by KPNIH18_RS10645.
- Caffeoyl-CoA + Delphinidin 3,5-diglucoside ⇌ Coenzyme A + Delphinidin 3-glucoside 5-caffoyl-glucoside + proton in the cytoplasm. hydroxycinnamoyl-CoA:anthocyanidin 3,5-diglucoside 5-O-glucoside-6-O-hydroxycinnamoyltransferase, encoded by KPNIH18_RS10645.
- 4-coumaroyl-CoA(4-) + Pelargonidin 3,5-di-beta-D-glucoside ⇌ Pelargonidin 3-O-beta-D-glucoside 5-O-(6-coumaroyl-beta-D-glucoside) + Coenzyme A in the cytoplasm. hydroxycinnamoyl-CoA:anthocyanidin 3,5-diglucoside 5-O-glucoside-6-O-hydroxycinnamoyltransferase, encoded by KPNIH18_RS10645.
- 4-coumaroyl-CoA(4-) + Delphinidin 3,5-diglucoside ⇌ Delphinidin 3-O-beta-D-glucoside 5-O-(6-coumaroyl-beta-D-glucoside) + Coenzyme A in the cytoplasm. hydroxycinnamoyl-CoA:anthocyanidin 3,5-diglucoside 5-O-glucoside-6-O-hydroxycinnamoyltransferase, encoded by KPNIH18_RS10645.
- Caffeoyl-CoA + Cyanin ⇌ Cyanidin 3-glucoside 5-caffeoylglucoside + Coenzyme A + proton in the cytoplasm. hydroxycinnamoyl-CoA:anthocyanidin 3,5-diglucoside 5-O-glucoside-6-O-hydroxycinnamoyltransferase, encoded by KPNIH18_RS10645.
- 4-coumaroyl-CoA(4-) + Cyanin ⇌ Cyanidin 3-O-beta-D-glucoside 5-O-(6-coumaroyl-beta-D-glucoside) + Coenzyme A in the cytoplasm. hydroxycinnamoyl-CoA:anthocyanidin 3,5-diglucoside 5-O-glucoside-6-O-hydroxycinnamoyltransferase, encoded by KPNIH18_RS10645.
- 2-Hydroxy-2,3-dihydrogenistein ⇌ Genistein + Water in the cytoplasm. 2-hydroxy-2,3-dihydrogenistein hydro-lyase (genistein-forming), encoded by WP_002894164.1.
- anthranilate + Malonyl-CoA ⇌ Coenzyme A + N-Malonylanthranilate in the cytoplasm. Malonyl-CoA:anthranilate N-malonyltransferase, encoded by KPNIH18_RS09385 or WP_002889295.1.
- 4-Methylcatechol + O2 ⇌ 3-Methyl-cis,cis-muconate + 2 proton in the cytoplasm. 4-Methylcatechol:oxygen 1,2-oxidoreductase(decyclizing), encoded by WP_002906469.1 or KPNIH18_RS13960.
- Nicotinamide adenine dinucleotide + (R)-Mandelate ⇌ Benzoylformate + proton + Nicotinamide adenine dinucleotide - reduced in the cytoplasm. (R)-mandelate:NAD+ 2-oxidoreductase, encoded by WP_002905425.1 or WP_002913227.1 or WP_002920570.1 or KPNIH18_RS16925 or KPNIH18_RS07965.
- O2 + Quercetin ⇌ 2-Protocatechoylphloroglucinolcarboxylate + carbon monoxide in the cytoplasm. quercetin:oxygen 2,3-oxidoreductase (decyclizing), encoded by WP_002920779.1 or WP_002898931.1.
- Water + Nicotinamide adenine dinucleotide + (R)-(+)-Citronellal ⇌ Citronellate + 2 proton + Nicotinamide adenine dinucleotide - reduced in the cytoplasm. (R)-(+)-Citronellal:NAD+ Oxidoreductase, encoded by KPNIH18_RS07965 or KPNIH18_RS16925 or WP_002905425.1 or WP_002920570.1 or WP_002913227.1.
- Water + Nicotinamide adenine dinucleotide + (S)-3,7-Dimethyloct-6-enal ⇌ Citronellate + 2 proton + Nicotinamide adenine dinucleotide - reduced in the cytoplasm. (S)-(-)-Citronellal:NAD+ Oxidoreductase, encoded by KPNIH18_RS16925 or KPNIH18_RS07965 or WP_002905425.1 or WP_002913227.1 or WP_002920570.1.
- trans-Cinnamate + UDPglucose ⇌ trans-Cinnamoyl beta-D-glucoside + UDP in the cytoplasm. UDPglucose:trans-cinnamate beta-D-glucosyltransferase, encoded by WP_002883321.1.
- 2,7,4-Trihydroxyisoflavanone ⇌ Daidzein + Water in the cytoplasm. 2,7,4-trihydroxyisoflavanone hydro-lyase (daidzein-forming), encoded by WP_002894164.1.
- Nicotinamide adenine dinucleotide phosphate + Thiomorpholine 3-carboxylate ⇌ 3,4-Dehydrothiomorpholine-3-carboxylate + proton + Nicotinamide adenine dinucleotide phosphate - reduced in the cytoplasm. thiomorpholine-3-carboxylate:NADP+ 5,6-oxidoreductase, encoded by WP_002898812.1 or KPNIH18_RS04860.
- Nicotinamide adenine dinucleotide + Thiomorpholine 3-carboxylate ⇌ 3,4-Dehydrothiomorpholine-3-carboxylate + proton + Nicotinamide adenine dinucleotide - reduced in the cytoplasm. thiomorpholine-3-carboxylate:NAD+ 5,6-oxidoreductase, encoded by KPNIH18_RS04860 or WP_002898812.1.
- Violaxanthin ⇌ Neoxanthin in the cytoplasm. violaxanthin-neoxanthin isomerase (epoxide-opening), encoded by KPNIH18_RS18610 or KPNIH18_RS08045 or KPNIH18_RS21065.
- 9-cis-Neoxanthin ⇌ 9-cis-Violaxanthin in the cytoplasm. violaxanthin-neoxanthin isomerase (epoxide-opening), encoded by KPNIH18_RS18610 or KPNIH18_RS08045 or KPNIH18_RS21065.

Genes: WP_002915933.1, KPNIH18_RS17615, KPNIH18_RS27085, WP_002894164.1, KPNIH18_RS10645, KPNIH18_RS09385, WP_002889295.1, WP_002906469.1, KPNIH18_RS13960, KPNIH18_RS09190, WP_002888841.1, WP_002905425.1, WP_002913227.1, WP_002920570.1, KPNIH18_RS16925, KPNIH18_RS07965, WP_002920779.1, WP_002898931.1, WP_002907788.1, KPNIH18_RS12670, WP_002883321.1, WP_002898812.1, KPNIH18_RS04860, KPNIH18_RS18610, KPNIH18_RS08045, KPNIH18_RS21065